Pentose phosphate pathway in bacterium LF 3
Subsystem of EMBL GEMs bacterium LF 3, a genome-scale metabolic model of bacterium LF 3. It holds 12 reactions and 9 genes.
The model file names no subsystems; reactions are grouped by the subsystem or pathway that their identifiers have in BiGG, VMH, KEGG or MetaCyc, so a group may be only a fragment of its pathway.

- D-Glucose 6-phosphate + NADP+ <=> 6-phospho-D-glucono-1,5-lactone + H+ + NADPH in the cytosol. Glucose 6-phosphate dehydrogenase (EC 1.1.1.49), no gene assigned.
- 6-phospho-D-glucono-1,5-lactone + H2O => 6-Phospho-D-gluconate + H+ in the cytosol. 6-phosphogluconolactonase (EC 3.1.1.31), encoded by WP_032090859.1.
- 6-Phospho-D-gluconate => 2-Dehydro-3-deoxy-D-gluconate 6-phosphate + H2O in the cytosol. 6-phosphogluconate dehydratase (EC 4.2.1.12), encoded by WP_032089540.1.
- 2-Dehydro-3-deoxy-D-gluconate 6-phosphate => Glyceraldehyde 3-phosphate + Pyruvate in the cytosol. 2-dehydro-3-deoxy-phosphogluconate aldolase (EC 4.1.2.55), no gene assigned.
- Glyceraldehyde 3-phosphate + Sedoheptulose 7-phosphate <=> D-Erythrose 4-phosphate + D-Fructose 6-phosphate in the cytosol. Transaldolase (EC 2.2.1.2), encoded by WP_032089638.1.
- Sedoheptulose 1,7-bisphosphate <=> Dihydroxyacetone phosphate + D-Erythrose 4-phosphate in the cytosol. Sedoheptulose 1,7-bisphosphate D-glyceraldehyde-3-phosphate-lyase (EC 4.1.2.13), no gene assigned.
- D-Erythrose 4-phosphate + D-Xylulose 5-phosphate <=> D-Fructose 6-phosphate + Glyceraldehyde 3-phosphate in the cytosol. Transketolase (EC 2.2.1.1), encoded by WP_032090041.1.
- Alpha-D-Ribose 5-phosphate + D-Xylulose 5-phosphate <=> Glyceraldehyde 3-phosphate + Sedoheptulose 7-phosphate in the cytosol. Transketolase (EC 2.2.1.1), encoded by WP_032090041.1.
- ATP + Sedoheptulose 7-phosphate => ADP + H+ + Sedoheptulose 1,7-bisphosphate in the cytosol. Phosphofructokinase (s7p) (EC 2.7.1.11), encoded by WP_022002930.1.
- D-Glucose 6-phosphate <=> Beta D glucose 6 phosphate in the cytosol. Glucose 6 phosphate isomerase (EC 5.3.1.9), encoded by WP_022001227.1.
- Alpha-D-Ribose 5-phosphate <=> D-Ribulose 5-phosphate in the cytosol. Ribose-5-phosphate isomerase (EC 5.3.1.6), encoded by WP_032090888.1 or WP_032091042.1.
- D-Ribulose 5-phosphate <=> D-Xylulose 5-phosphate in the cytosol. Ribulose 5-phosphate 3-epimerase (EC 5.1.3.1), encoded by WP_032089896.1.